N-glycan degradation in Cutibacterium acnes HL013PA2
Subsystem of AGORA2 Cutibacterium acnes HL013PA2, a genome-scale metabolic model of Cutibacterium acnes HL013PA2, version 2.01. It holds 5 reactions and 6 genes.

- beta-D-Mannoside + H2O <-> D-Mannose + ROH in the cytosol. beta-D-mannoside mannohydrolase, encoded by HMPREF9568_RS01440 or WP_002515559.1.
- D-Glucoside + H2O <-> D-glucose + ROH in the cytosol. D-Glucoside glucohydrolase (EC 3.2.1.20, 3.2.1.22), encoded by HMPREF9568_RS01440 or WP_002515559.1.
- D-galactopyranose 1-phosphate + H2O <-> L-Galactose + phosphate in the cytosol. beta-L-galactose-1-phosphate phosphohydrolase, encoded by WP_032497236.1.
- D-Fuconate <-> 2-Dehydro-3-deoxy-D-fuconate + H2O in the cytosol. D-Fuconate hydro-lyase, encoded by WP_002518528.1.
- ganglioside GM1 + H2O <-> N-Acetyl-D-galactosaminyl-1,4-beta-N-acetylneuraminyl-2,3-alpha-D- galactosyl-1,4-beta-D-glucosylceramide + D-Galactose in the cytosol. D-Galactosyl-N-acetyl-D-galactosaminyl-(N-acetylneuraminyl)-D- galactosyl-D-glucosylceramide galactohydrolase, encoded by HMPREF9568_RS10435 or WP_002516535.1.